One subsystem of KBase model GCF_000016825.1, a genome-scale metabolic model of Limosilactobacillus reuteri subsp. reuteri JCM 1112 = DSM 20016: 9 reactions and 6 genes.
The model file names no subsystems; reactions are grouped by the subsystem or pathway that their identifiers have in BiGG, VMH, KEGG or MetaCyc, so a group may be only a fragment of its pathway.

reaction | equation | compartment | EC | gene rule | PMID
UDPglucose 4-epimerase | UDP-glucose <-> UDP-galactose | cytosol | 5.1.3.2 | LREU_RS01770 | -
UDP-D-galactopyranose furanomutase | UDP-galactose <-> UDP-D-galacto-1,4-furanose | cytosol | 5.4.99.9 | LREU_RS07230 | -
UTP:alpha-D-galactose-1-phosphate uridylyltransferase | UTP + D-Galactose 1-phosphate <-> PPi + UDP-galactose | cytosol | 2.7.7.10 | LREU_RS09245 | -
a-galactosidase (stachyose) | H2O + Stachyose -> Galactose + Melitose | cytosol | 3.2.1.22 | LREU_RS04790 | -
melibiose galactohydrolase | H2O + Melibiose <-> D-Glucose + Galactose | cytosol | 3.2.1.22 | LREU_RS04790 | -
ATP:D-galactose 1-phosphotransferase | ATP + Galactose <-> ADP + H+ + D-Galactose 1-phosphate | cytosol | 2.7.1.6 | LREU_RS09250 | -
Raffinose galactohydrolase | H2O + Melitose -> Sucrose + Galactose | cytosol | 3.2.1.22 | LREU_RS04790 | -
sucrose glucohydrolase | H2O + Sucrose -> D-Glucose + D-Fructose | cytosol | 3.2.1.10, 3.2.1.20, 3.2.1.48 | LREU_RS00425 | -
rxn03838 | H2O + Manninotriose -> Galactose + Melibiose | cytosol | 3.2.1.22 | LREU_RS04790 | -

Genes: LREU_RS01770, LREU_RS00425, LREU_RS07230, LREU_RS04790, LREU_RS09245, LREU_RS09250

Subsystem: Galactose metabolism